trans-caffeate degradation (aerobic) in Nostoc punctiforme
Subsystem of Nostoc-punctiforme (paromita98/RECONSTRUCTION-OF-GENOME-SCALE-METABOLIC-MODEL), a genome-scale metabolic model of Nostoc punctiforme. It holds 8 reactions and 1 gene.

reaction | equation | compartment | EC | gene rule | PMID
4-Coumarate:CoA ligase (AMP-forming) | ATP + CoA + 4-Coumarate -> PPi + H+ + AMP + 4-Coumaroyl-CoA | cytosol | 6.2.1.12 | - | -
Caffeate:CoA ligase (AMP-forming) | ATP + CoA + Caffeate -> PPi + H+ + AMP + Caffeoyl-CoA | cytosol | 6.2.1.12 | - | -
Ferulate:CoA ligase (AMP-forming) | ATP + CoA + Ferulate -> PPi + H+ + AMP + Feruloyl-CoA | cytosol | 6.2.1.34 | NC_010628_1_2510870_2509419 | -
Sinapate:CoA ligase (AMP-forming) | ATP + CoA + Sinapate -> PPi + H+ + AMP + Sinapoyl-CoA | cytosol | 6.2.1.12 | - | -
trans-Cinnamate:CoA ligase (AMP-forming) | ATP + CoA + (E)-Cinnamate -> PPi + H+ + AMP + Cinnamoyl-CoA | cytosol | 6.2.1.12 | - | -
vanillin:NAD oxidoreductase | H2O + NAD + Vanillin -> 2 H+ + NADH + Vanillate | cytosol | 1.2.1.67 | - | -
4-coumarate:CoA ligase (AMP-forming) | ATP + CoA + 5-Hydroxyferulate -> PPi + AMP + 5-Hydroxyferuloyl-CoA | cytosol | 6.2.1.12 | - | -
Vanillin: NAD oxidoreductase (34dhbald) | H2O + NAD + Protocatechualdehyde <-> H+ + NADH + Protocatechuate | cytosol | 1.2.1.67 | - | -